# Cyanoamino acid metabolism - Pseudomonas aeruginosa PAO1-VE13
KEGG pathway paev00460
Organism: Pseudomonas aeruginosa PAO1-VE13 (Prokaryotes > Bacteria > other Gammaproteobacteria > Pseudomonas)
Derived from the reference map by orthology, which does not show that the pathway is active here.
Class: Metabolism > Metabolism of other amino acids

[Reactions]
L-Asparagine => L-Aspartate. L-Asparagine + H2O <=> L-Aspartate + Ammonia (R00485, EC 3.5.1.1). Catalysed by L-asparaginase: N297_2326.
3-Cyano-L-alanine => gamma-Glutamyl-beta-cyanoalanine. 3-Cyano-L-alanine + L-Glutamate <=> gamma-Glutamyl-beta-cyanoalanine + H2O (R03970, EC 2.3.2.2). Catalysed by gamma-glutamyltranspeptidase / glutathione hydrolase: ggt (N297_1378), N297_169, ggt (N297_370).
3-Aminopropiononitrile => gamma-Glutamyl-beta-aminopropiononitrile. 3-Aminopropiononitrile + L-Glutamate <=> gamma-Glutamyl-beta-aminopropiononitrile + H2O (R03971, EC 2.3.2.2). Catalysed by gamma-glutamyltranspeptidase / glutathione hydrolase: ggt, N297_169.
Dhurrin => (S)-4-Hydroxymandelonitrile. Dhurrin + H2O <=> (S)-4-Hydroxymandelonitrile + beta-D-Glucose (R10035, EC 3.2.1.21). Catalysed by beta-glucosidase: bglX (N297_1773).
Glycine <=> L-Serine. 5,10-Methylenetetrahydrofolate + Glycine + H2O <=> Tetrahydrofolate + L-Serine (R00945, EC 2.1.2.1). Catalysed by glycine hydroxymethyltransferase: N297_2517, glyA2 (N297_4754), N297_5601.
Glycine => Hydrogen cyanide. Glycine + 2 Acceptor <=> Hydrogen cyanide + CO2 + 2 Reduced acceptor (R05704, EC 1.4.99.5). Catalysed by hydrogen cyanide synthase HcnA: N297_2266; hydrogen cyanide synthase HcnB: N297_2267; hydrogen cyanide synthase HcnC: N297_2268.
Prunasin => Mandelonitrile. Prunasin + H2O <=> Mandelonitrile + D-Glucose (R02558, EC 3.2.1.21). Catalysed by beta-glucosidase: bglX.
Amygdalin => Prunasin. Prunasin + D-Glucose <=> Amygdalin + H2O (R02985, EC 3.2.1.21). Catalysed by beta-glucosidase: bglX.
Lotaustralin => (2R)-2-Hydroxy-2-methylbutanenitrile. Lotaustralin + H2O <=> (2R)-2-Hydroxy-2-methylbutanenitrile + beta-D-Glucose (R10039, EC 3.2.1.21). Catalysed by beta-glucosidase: bglX.
Linamarin => Acetone cyanohydrin. Linamarin + H2O <=> Acetone cyanohydrin + beta-D-Glucose (R10040, EC 3.2.1.21). Catalysed by beta-glucosidase: bglX.
